Path2Models BMID000000140538: Styrene degradation
Organism: Pediococcus pentosaceus (strain ATCC 25745 / 183-1w)
1 reaction and 2 genes.
The model assigns no subsystems; reactions are grouped by the KEGG pathway of their KEGG reaction, so a group may be only a fragment of its pathway. Arrows are two-way because the pipeline did not curate directions.

reaction | equation | compartment | EC | gene rule | PMID
R05551 | H2O + acrylamide <-> acrylate + NH4(+) | intracellular | 3.5.1.4, 3.5.1.49 | MetaCyc_GI4Y_1245_MONOMER or MetaCyc_GI4Y_1468_MONOMER | -